AGORA2 Enterococcus faecalis T20: Pentose phosphate pathway
Organism: Enterococcus faecalis T20
22 reactions and 18 genes.

1. Deoxyribokinase, EC 2.7.1.15
   ATP + 2-deoxy-D-ribose → 2-deoxy-D-ribose 5-phosphate(2-) + ADP + H+  (cytosol)
   Genes: WMA_RS14410

2. 2-Deoxy-D-ribose-5-phosphate acetaldehyde-lyase, EC 4.1.2.4
   2-deoxy-D-ribose 5-phosphate(2-) ⇌ Acetaldehyde + Glyceraldehyde 3-phosphate  (cytosol)
   Genes: WMA_RS03775

3. Transaldolase, EC 2.2.1.2
   Glyceraldehyde 3-phosphate + Sedoheptulose 7-phosphate ⇌ D-Erythrose 4-phosphate + D-Fructose 6-phosphate  (cytosol)
   Genes: 1169285.3.14_41.peg

4. Sedoheptulose 1,7-bisphosphate D-glyceraldehyde-3-phosphate-lyase, EC 4.1.2.13
   Sedoheptulose 1,7-bisphosphate ⇌ Dihydroxyacetone phosphate + D-Erythrose 4-phosphate  (cytosol)
   Genes: WMA_RS07865

5. Transketolase, EC 2.2.1.1
   D-Erythrose 4-phosphate + D-xylulose 5-phosphate(2-) ⇌ D-Fructose 6-phosphate + Glyceraldehyde 3-phosphate  (cytosol)
   Genes: 1169285.3.1283_42.peg

6. Transketolase, EC 2.2.1.1
   alpha-D-Ribose 5-phosphate + D-xylulose 5-phosphate(2-) ⇌ Glyceraldehyde 3-phosphate + Sedoheptulose 7-phosphate  (cytosol)
   Genes: 1169285.3.1283_42.peg

7. ATPSedoheptulose 7-phosphate 1-phosphotransferase, EC 2.7.1.11
   ATP + Sedoheptulose 7-phosphate → ADP + H+ + Sedoheptulose 1,7-bisphosphate  (cytosol)
   Genes: WMA_RS07190

8. 2-Deoxy-D-Ribose 1-Phosphate 1, 5-Phosphomutase Ec:5.4.2.7
   2-Deoxy-D-ribose 1-phosphate ⇌ 2-deoxy-D-ribose 5-phosphate(2-)  (cytosol)
   Genes: WMA_RS03840

9. glucose 6-phosphate dehydrogenase
   D-Glucose 6-phosphate + NADP+ → 6-phospho-D-glucono-1,5-lactone + H+ + NADPH  (cytosol)
   Genes: WMA_RS06990

10. 6-Phosphogluconolactonase, EC 3.1.1.31
   6-phospho-D-glucono-1,5-lactone + H2O → 6-Phospho-D-gluconate + H+  (cytosol)
   Genes: 1169285.3.1551_32.peg

11. 6-phosphogluconate dehydratase, EC 4.2.1.12
   6-Phospho-D-gluconate → 2-Dehydro-3-deoxy-D-gluconate 6-phosphate + H2O  (cytosol)

12. 2-dehydro-3-deoxy-phosphogluconate aldolase, EC 4.1.2.14
   2-Dehydro-3-deoxy-D-gluconate 6-phosphate → Glyceraldehyde 3-phosphate + Pyruvate  (cytosol)

13. Phosphogluconate Dehydrogenase, EC 1.1.1.351, 1.1.1.44
   6-Phospho-D-gluconate + NADP+ → CO2 + NADPH + D-ribulose 5-phosphate(2-)  (cytosol)
   Genes: 1169285.3.2410_18.peg or 1169285.3.839_18.peg

14. Ribulose 5-Phosphate 3-Epimerase, EC 5.1.3.1
   D-ribulose 5-phosphate(2-) ⇌ D-xylulose 5-phosphate(2-)  (cytosol)
   Genes: WMA_RS09220 or WMA_RS15120

15. Ribose-5-Phosphate Isomerase, EC 5.3.1.6
   alpha-D-Ribose 5-phosphate ⇌ D-ribulose 5-phosphate(2-)  (cytosol)
   Genes: 1169285.3.196_39.peg

16. Glucose dehydrogenase (ubiquinone-8 as acceptor)
   D-glucose [extracellular space] + H2O [extracellular space] + Ubiquinone-8 [cytosol] → D-gluconate [extracellular space] + H+ [extracellular space] + Ubiquinol-8 [cytosol]

17. gluconokinase, EC 2.7.1.12
   ATP + D-gluconate → 6-Phospho-D-gluconate + ADP + H+  (cytosol)
   Genes: WMA_RS15590

18. beta-D-Glucose:NAD+ 1-oxoreductase, EC 1.1.1.47
   beta D-glucose + NAD+ ⇌ Gluconolactone + H+ + NADH  (cytosol)
   Genes: 1169285.3.109_16.peg

19. beta-D-Glucose:NADP+ 1-oxoreductase, EC 1.1.1.47
   beta D-glucose + NADP+ ⇌ Gluconolactone + H+ + NADPH  (cytosol)
   Genes: 1169285.3.109_16.peg

20. Phosphopentomutase, EC 5.4.2.-, 5.4.2.2, 5.4.2.7
   alpha-D-Ribose 1-phosphate ⇌ alpha-D-Ribose 5-phosphate  (cytosol)
   Genes: WMA_RS03840

21. Phosphoribosylpyrophosphate Synthetase, EC 2.7.6.1
   ATP + alpha-D-Ribose 5-phosphate ⇌ AMP + H+ + 5-Phospho-alpha-D-ribose 1-diphosphate  (cytosol)
   Genes: WMA_RS15305 or WMA_RS11345

22. Ribokinase, EC 2.7.1.15
   ATP + D-ribose → ADP + H+ + alpha-D-Ribose 5-phosphate  (cytosol)
   Genes: WMA_RS14410